One subsystem of AGORA2 Salmonella enterica subsp enterica serovar Agona str 61 O 08, a genome-scale metabolic model of Salmonella enterica subsp enterica serovar Agona str 61 O 08, version 2.01: 5 reactions and 6 genes.

- D-arabino-6-Phospho-hex-3-ulose <-> D-Fructose 6-phosphate in the cytosol. 6-phospho-3-hexuloisomerase (EC 5.3.1.27), encoded by SA61_RS13485 or (SA61_RS23635 or WP_001149561.1).
- alpha,beta-Dihydroxyethyl-ThDP + formaldehyde <-> glycerone + H+ + Thiamine diphosphate in the cytosol. alpha,beta-Dihydroxyethyl-TPP:formaldehyde glycolaldehydetransferase, encoded by WP_000006778.1.
- formaldehyde + D-xylulose 5-phosphate(2-) <-> glycerone + Glyceraldehyde 3-phosphate in the cytosol. D-Xylulose-5-phosphate:formaldehyde glycolaldehydetransferase, encoded by WP_000006778.1.
- hydroxymethylglutathione + NAD+ <-> S-formylglutathionate(1-) + H+ + NADH in the cytosol. formaldehyde dehydrogenase (EC 1.1.1, 1.1.1.284), encoded by SA61_RS15875.
- S-(hydroxymethyl)glutathione(1-) + NADP+ <-> S-formylglutathionate(1-) + H+ + NADPH in the cytosol. S-(hydroxymethyl)glutathione:NADP+ oxidoreductase (EC 1.1.1.284), encoded by WP_000646110.1 or SA61_RS15875.

Subsystem: Methane metabolism